One subsystem of The Consensus Genome-Scale Metabolic Model of Yeast (hongzhonglu/digital_cell_course), a genome-scale metabolic model of Saccharomyces cerevisiae S288C: 40 reactions and 17 genes.

1. acyl-CoA:sterol acyltransferase (oleoyl-CoA:episterol), ER membrane, EC 2.3.1.26
   oleoyl-CoA + episterol ⇌ CoA + episteryl oleate  (endoplasmic reticulum membrane)
   Genes: ARE1
   Evidence: PMID 10672016

2. acyl-CoA:sterol acyltransferase (oleoyl-CoA:ergosterol), ER membrane, EC 2.3.1.26
   oleoyl-CoA + ergosterol → CoA + ergosteryl oleate  (endoplasmic reticulum membrane)
   Genes: ARE1 or ARE2
   Evidence: PMID 10672016
   Note: rxnDirection curated (PR #227)

3. acyl-CoA:sterol acyltransferase (oleoyl-CoA:fecosterol), ER membrane, EC 2.3.1.26
   oleoyl-CoA + fecosterol ⇌ CoA + fecosteryl oleate  (endoplasmic reticulum membrane)
   Genes: ARE1
   Evidence: PMID 10672016

4. acyl-CoA:sterol acyltransferase (oleoyl-CoA:lanosterol), ER membrane, EC 2.3.1.26
   oleoyl-CoA + lanosterol → CoA + lanosteryl oleate  (endoplasmic reticulum membrane)
   Genes: ARE1
   Evidence: PMID 10672016
   Note: rxnDirection curated (PR #227)

5. acyl-CoA:sterol acyltransferase (oleoyl-CoA:zymosterol), ER membrane, EC 2.3.1.26
   oleoyl-CoA + zymosterol ⇌ CoA + zymosteryl oleate  (endoplasmic reticulum membrane)
   Genes: ARE1
   Evidence: PMID 10672016

6. acyl-CoA:sterol acyltransferase (palmitoleoyl-CoA:episterol), ER membrane, EC 2.3.1.26
   palmitoleoyl-CoA(4-) + episterol ⇌ CoA + episteryl palmitoleate  (endoplasmic reticulum membrane)
   Genes: ARE1
   Evidence: PMID 10672016

7. acyl-CoA:sterol acyltransferase (palmitoleoyl-CoA:ergosterol), ER membrane, EC 2.3.1.26
   palmitoleoyl-CoA(4-) + ergosterol ⇌ CoA + ergosteryl palmitoleate  (endoplasmic reticulum membrane)
   Genes: ARE1 or ARE2
   Evidence: PMID 10672016

8. acyl-CoA:sterol acyltransferase (palmitoleoyl-CoA:fecosterol), ER membrane, EC 2.3.1.26
   palmitoleoyl-CoA(4-) + fecosterol ⇌ CoA + fecosteryl palmitoleate  (endoplasmic reticulum membrane)
   Genes: ARE1
   Evidence: PMID 10672016

9. acyl-CoA:sterol acyltransferase (palmitoleoyl-CoA:lanosterol), ER membrane, EC 2.3.1.26
   palmitoleoyl-CoA(4-) + lanosterol ⇌ CoA + lanosteryl palmitoleate  (endoplasmic reticulum membrane)
   Genes: ARE1
   Evidence: PMID 10672016

10. acyl-CoA:sterol acyltransferase (palmitoleoyl-CoA:zymosterol), ER membrane, EC 2.3.1.26
   palmitoleoyl-CoA(4-) + zymosterol ⇌ CoA + zymosteryl palmitoleate  (endoplasmic reticulum membrane)
   Genes: ARE1
   Evidence: PMID 10672016

11. C-8 sterol isomerase, EC 5.-.-.-
   fecosterol → episterol  (cytoplasm)
   Genes: ERG2

12. C-5 sterol desaturase, EC 1.14.19.20
   episterol + H+ + NADPH + oxygen → ergosta-5,7,24(28)-trien-3beta-ol + 2 H2O + NADP(+)  (cytoplasm)
   Genes: ERG3

13. C-3 sterol dehydrogenase, EC 1.1.1.170
   NADP(+) + zymosterol intermediate 1c → CO2 + NADPH + zymosterol intermediate 2  (cytoplasm)
   Genes: ERG26
   Evidence: PMID 22194828
   Note: model.S(601,210) curated (PR #222)

14. C-3 sterol keto reductase (zymosterol), EC 1.1.1.270
   H+ + NADPH + zymosterol intermediate 2 → NADP(+) + zymosterol  (cytoplasm)
   Genes: ERG27

15. cholestenol delta-isomerase, lumped reaction
   oxygen + S-adenosyl-L-methionine + zymosterol → ergosta-5,7,22,24(28)-tetraen-3beta-ol + H+ + 2 H2O + S-adenosyl-L-homocysteine  (cytoplasm)

16. C-s24 sterol reductase, EC 1.3.1.71
   ergosta-5,7,22,24(28)-tetraen-3beta-ol + H+ + NADPH → ergosterol + NADP(+)  (endoplasmic reticulum)
   Genes: ERG4

17. lanosterol synthase, EC 5.4.99.7
   (S)-2,3-epoxysqualene → lanosterol  (cytoplasm)
   Genes: ERG7

18. cytochrome P450 lanosterol 14-alpha-demethylase (NADP), EC 1.14.13.70, 1.6.2.4
   2 H+ + lanosterol + 3 NADPH + 3 oxygen → 4,4-dimethyl-5alpha-cholesta-8,14,24-trien-3beta-ol + formate + 4 H2O + 3 NADP(+)  (cytoplasm)
   Genes: ERG11 and NCP1
   Evidence: PMID 10622712

19. C-14 sterol reductase, EC 1.3.1.70
   4,4-dimethyl-5alpha-cholesta-8,14,24-trien-3beta-ol + H+ + NADPH → 14-demethyllanosterol + NADP(+)  (cytoplasm)
   Genes: ERG24

20. C-4 sterol methyl oxidase (4,4-dimethylzymosterol), EC 1.14.13.72
   14-demethyllanosterol [cytoplasm] + 5 H+ [cytoplasm] + 3 oxygen [cytoplasm] + 6 Ferrocytochrome b5 [endoplasmic reticulum membrane] → 4beta-methylzymosterol-4alpha-carboxylic acid [cytoplasm] + 4 H2O [cytoplasm] + 6 Ferricytochrome b5 [endoplasmic reticulum membrane]
   Genes: ERG25
   Note: model.S(601,217) curated (PR #222)

21. C-3 sterol dehydrogenase (4-methylzymosterol), EC 1.1.1.170
   4beta-methylzymosterol-4alpha-carboxylic acid + NAD → 3-dehydro-4-methylzymosterol + CO2 + NADH  (cytoplasm)
   Genes: ERG26
   Note: model.S(601,211) curated (PR #222)

22. C-3 sterol keto reductase (4-methylzymosterol), EC 1.1.1.270
   3-dehydro-4-methylzymosterol + H+ + NADPH → 4alpha-methylzymosterol + NADP(+)  (cytoplasm)
   Genes: ERG27

23. C-4 methyl sterol oxidase, EC 1.14.13.72
   4alpha-methylzymosterol + H+ + NADPH + oxygen → H2O + NADP(+) + zymosterol intermediate 1a  (cytoplasm)
   Genes: ERG25

24. C-4 methyl sterol oxidase, EC 1.14.13.72
   H+ + NADPH + oxygen + zymosterol intermediate 1a → 2 H2O + NADP(+) + zymosterol intermediate 1b  (cytoplasm)
   Genes: ERG25

25. C-4 methyl sterol oxidase, EC 1.14.13.72
   NADPH + oxygen + zymosterol intermediate 1b → H2O + NADP(+) + zymosterol intermediate 1c  (cytoplasm)
   Genes: ERG25
   Evidence: PMID 22194828
   Note: model.S(601,216) curated (PR #222)

26. squalene epoxidase (NAD), EC 1.14.14.17
   H+ + NADH + oxygen + squalene → (S)-2,3-epoxysqualene + H2O + NAD  (endoplasmic reticulum)
   Genes: ERG1
   Evidence: PMID 10622712

27. squalene epoxidase (NADP), EC 1.14.14.17
   H+ + NADPH + oxygen + squalene → (S)-2,3-epoxysqualene + H2O + NADP(+)  (endoplasmic reticulum)
   Genes: ERG1
   Evidence: PMID 10622712

28. squalene synthase, EC 2.5.1.21
   2 farnesyl diphosphate + H+ + NADPH → 2 diphosphate + NADP(+) + squalene  (cytoplasm)
   Genes: ERG9

29. ergosteryl ester hydrolase (16:1), lipid particle, EC 3.1.1.13
   ergosteryl palmitoleate + H2O → ergosterol + H+ + palmitoleate  (lipid particle)
   Genes: TGL1 or YEH1
   Evidence: PMID 16835446, 14640980

30. ergosteryl ester hydrolase (18:1), lipid particle, EC 3.1.1.13
   H2O + ergosteryl oleate → ergosterol + H+ + oleate  (lipid particle)
   Genes: TGL1 or YEH1
   Evidence: PMID 16835446, 14640980

31. episteryl ester hydrolase (16:1), lipid particle, EC 3.1.1.13
   H2O + episteryl palmitoleate → H+ + palmitoleate + episterol  (lipid particle)
   Genes: YEH1
   Evidence: PMID 16835446

32. episteryl ester hydrolase (18:1), lipid particle, EC 3.1.1.13
   H2O + episteryl oleate → H+ + oleate + episterol  (lipid particle)
   Genes: YEH1
   Evidence: PMID 16835446

33. fecosteryl ester hydrolase (16:1), lipid particle, EC 3.1.1.13
   H2O + fecosteryl palmitoleate → fecosterol + H+ + palmitoleate  (lipid particle)
   Genes: YEH1
   Evidence: PMID 16835446

34. fecosteryl ester hydrolase (18:1), lipid particle, EC 3.1.1.13
   H2O + fecosteryl oleate → fecosterol + H+ + oleate  (lipid particle)
   Genes: YEH1
   Evidence: PMID 16835446

35. lanosteryl ester hydrolase (16:1), lipid particle, EC 3.1.1.13
   H2O + lanosteryl palmitoleate → H+ + palmitoleate + lanosterol  (lipid particle)
   Genes: YEH1
   Evidence: PMID 16835446

36. lanosteryl ester hydrolase (18:1), lipid particle, EC 3.1.1.13
   H2O + lanosteryl oleate → H+ + oleate + lanosterol  (lipid particle)
   Genes: YEH1
   Evidence: PMID 16835446

37. zymosteryl ester hydrolase (16:1), lipid particle, EC 3.1.1.13
   H2O + zymosteryl palmitoleate → H+ + zymosterol + palmitoleate  (lipid particle)
   Genes: YEH1
   Evidence: PMID 16835446

38. zymosteryl ester hydrolase (18:1), lipid particle, EC 3.1.1.13
   H2O + zymosteryl oleate → H+ + zymosterol + oleate  (lipid particle)
   Genes: YEH1
   Evidence: PMID 16835446

39. zymosteryl ester hydrolase (16:1), cell envelope, EC 3.1.1.13
   H2O + zymosteryl palmitoleate → H+ + zymosterol + palmitoleate  (cell envelope)
   Genes: YEH2
   Evidence: PMID 15632184

40. zymosteryl ester hydrolase (18:1), cell envelope, EC 3.1.1.13
   H2O + zymosteryl oleate → H+ + zymosterol + oleate  (cell envelope)
   Genes: YEH2
   Evidence: PMID 15632184

Subsystem: Steroid biosynthesis